One subsystem of sf301 (PaulineGHG/aucomana), a genome-scale metabolic model of an organism or community that the file does not name: 6 reactions and 6 genes.

1. RXN-20789
   UDP-N-acetyl-α-D-glucosamine + a (3R)-3-hydroxydecanoyl-[acp] → UDP-3-O-[(3R)-3-hydroxydecanoyl]-N-acetyl-α-D-glucosamine + a soluble [acyl-carrier protein]  (cytosol)
   Genes: SF0171

2. UDP-3-O-acyl N-acetylglucosamine deacetylase
   UDP-3-O-[(3R)-3-hydroxydecanoyl]-N-acetyl-α-D-glucosamine + H2O → UDP-3-O-(3-hydroxydecanoyl)-α-D-glucosamine + acetate  (cytosol)
   Genes: SF0093

3. UDP-3-O-(3-hydroxymyristoyl)-glucosamine N-acyltransferase
   UDP-3-O-(3-hydroxydecanoyl)-α-D-glucosamine + a (3R)-3-hydroxydodecanoyl-[acp] → a soluble [acyl-carrier protein] + H+ + UDP-2-N-[(3R)-3-hydroxydodecanoyl]-3-O-[(3R)-3-hydroxydecanoyl]-α-D-glucosamine  (cytosol)
   Genes: SF0169

4. RXN-20785
   UDP-2-N-[(3R)-3-hydroxydodecanoyl]-3-O-[(3R)-3-hydroxydecanoyl]-α-D-glucosamine + lipid X (P. putida) → lipid A disaccharide (P. putida) + UDP + H+  (cytosol)
   Genes: SF0172

5. RXN-20784
   lipid A disaccharide (P. putida) + ATP → lipid IVA (P. putida) + ADP + H+  (cytosol)
   Genes: SF0911

6. RXN-20786
   UDP-2-N-[(3R)-3-hydroxydodecanoyl]-3-O-[(3R)-3-hydroxydecanoyl]-α-D-glucosamine + H2O → UMP + lipid X (P. putida) + 2 H+  (cytosol)
   Genes: SF0455

Subsystem: lipid IVA biosynthesis (P. putida)